One subsystem of BOFsensitivity_PA (jdtibochab/sensitivityAnalysis), a genome-scale metabolic model of an organism or community that the file does not name: 12 reactions and 15 genes.

1. cystathionine beta-lyase, cystine, EC 4.4.1.8
   H2O + L-Cystine => Ammonium + Pyruvate + Thiocysteine  (chloroplast)
   Genes: maker_Scaffold_875-augustus-gene-0.232

2. cystathionine beta-lyase, EC 4.4.1.8
   H+ + Hydrogen sulfide + Ammonium + Pyruvate => L-Cysteine + H2O  (chloroplast)
   Genes: maker_Scaffold_875-augustus-gene-0.232

3. cysteine dioxygenase, EC 1.13.11.20
   L-Cysteine + O2 => 3-Sulfino-L-alanine + H+  (chloroplast)
   Genes: maker_Scaffold_459-snap-gene-0.207

4. aspartate aminotransferase, glutamate forming, EC 2.6.1.1
   3-Sulfino-L-alanine + 2-Oxoglutarate => 3-Sulfinopyruvate + L-Glutamate  (chloroplast)
   Genes: maker_Scaffold_1084-augustus-gene-0.39

5. aspartate aminotransferase, cysteate forming, EC 2.6.1.1
   2-Oxoglutarate + L-Cysteate <=> 3-Sulfopyruvate + L-Glutamate  (chloroplast)
   Genes: maker_Scaffold_1084-augustus-gene-0.39

6. aspartate aminotransferase, cysteine forming, mitochondria, EC 2.6.1.1
   L-Glutamate + Mercaptopyruvate => 2-Oxoglutarate + L-Cysteine  (chloroplast)
   Genes: maker_Scaffold_1084-augustus-gene-0.39

7. cysteine synthase, EC 2.5.1.47
   O-Acetyl-L-serine + Hydrogen sulfide => Acetate + L-Cysteine  (chloroplast)
   Genes: (maker_Scaffold_732-augustus-gene-0.46) or (augustus_masked_Scaffold_13-abinit-gene-0.17) or (maker_Scaffold_1404-augustus-gene-0.24) or (maker_Scaffold_338-augustus-gene-0.67) or (maker_Scaffold_86-augustus-gene-0.117)

8. cysteine synthase, thioredoxin, EC 2.5.1.47
   O-Acetyl-L-serine + Reduced thioredoxin + Thiosulfate => Acetate + L-Cysteine + H+ + HSO3 + Oxidized thioredoxin  (chloroplast)
   Genes: (maker_Scaffold_324-augustus-gene-0.51 and augustus_masked_Scaffold_13-abinit-gene-0.17) or (maker_Scaffold_86-augustus-gene-0.117) or (maker_Scaffold_324-augustus-gene-0.51 and maker_Scaffold_732-augustus-gene-0.46) or (maker_Scaffold_1404-augustus-gene-0.24) or (maker_Scaffold_338-augustus-gene-0.67) or (maker_Scaffold_1792-snap-gene-0.41 and augustus_masked_Scaffold_13-abinit-gene-0.17) or (maker_Scaffold_1792-snap-gene-0.41 and maker_Scaffold_732-augustus-gene-0.46) or (genemark_Scaffold_875-abinit-gene-0.68 and augustus_masked_Scaffold_13-abinit-gene-0.17) or (genemark_Scaffold_875-abinit-gene-0.68 and maker_Scaffold_732-augustus-gene-0.46) or (genemark_Scaffold_242-abinit-gene-0.5 and augustus_masked_Scaffold_13-abinit-gene-0.17) or (genemark_Scaffold_242-abinit-gene-0.5 and maker_Scaffold_732-augustus-gene-0.46) or (augustus_masked_Scaffold_797-abinit-gene-0.1 and augustus_masked_Scaffold_13-abinit-gene-0.17) or (augustus_masked_Scaffold_797-abinit-gene-0.1 and maker_Scaffold_732-augustus-gene-0.46)

9. cysteine---tRNA ligase, EC 6.1.1.16
   ATP + L-Cysteine + tRNA(Cys) => AMP + L-Cysteinyl-tRNA(Cys) + Diphosphate  (cytosol)
   Genes: (maker_Scaffold_25-augustus-gene-0.62) or (genemark_Scaffold_54-abinit-gene-0.48)

10. aspartate aminotransferase, cysteate forming, mitochondria, EC 2.6.1.1
   2-Oxoglutarate + L-Cysteate <=> 3-Sulfopyruvate + L-Glutamate  (mitochondrion)
   Genes: maker_Scaffold_1084-augustus-gene-0.39

11. aspartate aminotransferase, cysteine forming, EC 2.6.1.1
   L-Glutamate + Mercaptopyruvate => 2-Oxoglutarate + L-Cysteine  (mitochondrion)
   Genes: maker_Scaffold_1084-augustus-gene-0.39

12. aspartate aminotransferase, glutamate forming, mitochondria, EC 2.6.1.1
   3-Sulfino-L-alanine + 2-Oxoglutarate => 3-Sulfinopyruvate + L-Glutamate  (mitochondrion)
   Genes: maker_Scaffold_1084-augustus-gene-0.39

Genes: maker_Scaffold_1084-augustus-gene-0.39, maker_Scaffold_875-augustus-gene-0.232, maker_Scaffold_459-snap-gene-0.207, maker_Scaffold_732-augustus-gene-0.46, augustus_masked_Scaffold_13-abinit-gene-0.17, maker_Scaffold_1404-augustus-gene-0.24, maker_Scaffold_338-augustus-gene-0.67, maker_Scaffold_86-augustus-gene-0.117, maker_Scaffold_324-augustus-gene-0.51, maker_Scaffold_1792-snap-gene-0.41, genemark_Scaffold_875-abinit-gene-0.68, genemark_Scaffold_242-abinit-gene-0.5, augustus_masked_Scaffold_797-abinit-gene-0.1, maker_Scaffold_25-augustus-gene-0.62, genemark_Scaffold_54-abinit-gene-0.48

Subsystem: Cysteine metabolism